KBase model GCF_000185965.1: Fatty acid elongation
Organism: Pseudoxanthomonas suwonensis 11-1
18 reactions and 8 genes.
The model file names no subsystems; reactions are grouped by the subsystem or pathway that their identifiers have in BiGG, VMH, KEGG or MetaCyc, so a group may be only a fragment of its pathway.

reaction | equation | compartment | EC | gene rule | PMID
(S)-3-Hydroxyhexadecanoyl-CoA:NAD+ oxidoreductase | NAD + (S)-3-Hydroxyhexadecanoyl-CoA ⇌ NADH + H+ + 3-Oxopalmitoyl-CoA | cytosol | 1.1.1.211, 1.1.1.35 | PSESU_RS09040 and PSESU_RS09990 and PSESU_RS07035 | -
myristoyl-CoA:acetylCoA C-myristoyltransferase | Acetyl-CoA + Myristoyl-CoA ⇌ CoA + 3-Oxopalmitoyl-CoA | cytosol | 2.3.1.155, 2.3.1.16 | PSESU_RS00485 and PSESU_RS07030 and PSESU_RS08220 | -
Hexanoyl-CoA:acetyl-CoA C-acyltransferase | Acetyl-CoA + Hexanoyl-CoA ⇌ CoA + 3-Oxooctanoyl-CoA | cytosol | 2.3.1.16 | PSESU_RS00485 and PSESU_RS07030 and PSESU_RS08220 | -
(S)-Hydroxyoctanoyl-CoA:NAD+ oxidoreductase | NAD + (S)-Hydroxyoctanoyl-CoA ⇌ NADH + H+ + 3-Oxooctanoyl-CoA | cytosol | 1.1.1.211, 1.1.1.35 | PSESU_RS09040 and PSESU_RS09990 and PSESU_RS07035 | -
(S)-Hydroxydecanoyl-CoA hydro-lyase | (S)-Hydroxydecanoyl-CoA ⇌ H2O + (2E)-Decenoyl-CoA | cytosol | 4.2.1.17, 4.2.1.74 | PSESU_RS09990 and PSESU_RS04790 and PSESU_RS07035 and PSESU_RS04820 | -
(S)-3-Hydroxydodecanoyl-CoA hydro-lyase | (S)-3-Hydroxydodecanoyl-CoA ⇌ H2O + (2E)-Dodecenoyl-CoA | cytosol | 4.2.1.17, 4.2.1.74 | PSESU_RS09990 and PSESU_RS07035 and PSESU_RS04790 and PSESU_RS04820 | -
(S)-3-Hydroxytetradecanoyl-CoA:NAD+ oxidoreductase | NAD + (S)-3-Hydroxytetradecanoyl-CoA ⇌ NADH + H+ + 3-Oxotetradecanoyl-CoA | cytosol | 1.1.1.211, 1.1.1.35 | PSESU_RS09040 and PSESU_RS09990 and PSESU_RS07035 | -
Lauroyl-CoA:acetyl-CoA C-acyltransferase | Acetyl-CoA + Lauroyl-CoA ⇌ CoA + 3-Oxotetradecanoyl-CoA | cytosol | 2.3.1.16 | PSESU_RS00485 and PSESU_RS07030 and PSESU_RS08220 | -
(S)-3-Hydroxyhexadecanoyl-CoA hydro-lyase | (S)-3-Hydroxyhexadecanoyl-CoA ⇌ H2O + (2E)-Hexadecenoyl-CoA | cytosol | 4.2.1.17, 4.2.1.74 | PSESU_RS09990 and PSESU_RS04820 and PSESU_RS04790 and PSESU_RS07035 | -
(S)-Hydroxydecanoyl-CoA:NAD+ oxidoreductase | NAD + (S)-Hydroxydecanoyl-CoA ⇌ NADH + H+ + 3-Oxodecanoyl-CoA | cytosol | 1.1.1.211, 1.1.1.35 | PSESU_RS09040 and PSESU_RS09990 and PSESU_RS07035 | -
Octanoyl-CoA:acetyl-CoA C-acyltransferase | Acetyl-CoA + Octanoyl-CoA ⇌ CoA + 3-Oxodecanoyl-CoA | cytosol | 2.3.1.16 | PSESU_RS00485 and PSESU_RS07030 and PSESU_RS08220 | -
(S)-Hydroxyoctanoyl-CoA hydro-lyase | (S)-Hydroxyoctanoyl-CoA ⇌ H2O + (2E)-Octenoyl-CoA | cytosol | 4.2.1.17, 4.2.1.74 | PSESU_RS09990 and PSESU_RS07035 and PSESU_RS04790 and PSESU_RS04820 | -
Decanoyl-CoA:acetyl-CoA C-acyltransferase | Acetyl-CoA + Decanoyl-CoA ⇌ CoA + 3-Oxododecanoyl-CoA | cytosol | 2.3.1.16 | PSESU_RS00485 and PSESU_RS07030 and PSESU_RS08220 | -
(S)-3-Hydroxydodecanoyl-CoA:NAD+ oxidoreductase | NAD + (S)-3-Hydroxydodecanoyl-CoA ⇌ NADH + H+ + 3-Oxododecanoyl-CoA | cytosol | 1.1.1.211, 1.1.1.35 | PSESU_RS09040 and PSESU_RS09990 and PSESU_RS07035 | -
(S)-Hydroxyhexanoyl-CoA:NAD+ oxidoreductase | NAD + (S)-Hydroxyhexanoyl-CoA ⇌ NADH + H+ + 3-Oxohexanoyl-CoA | cytosol | 1.1.1.211, 1.1.1.35 | PSESU_RS09040 and PSESU_RS09990 and PSESU_RS07035 | -
butanoyl-CoA:acetyl-CoA C-butanoyltransferase | Acetyl-CoA + Butyryl-CoA ⇌ CoA + 3-Oxohexanoyl-CoA | cytosol | 2.3.1.16, 2.3.1.9 | (PSESU_RS00485 and PSESU_RS07030 and PSESU_RS08220) or (PSESU_RS00485 and PSESU_RS07030 and PSESU_RS08220) | -
(S)-3-Hydroxytetradecanoyl-CoA hydro-lyase | (S)-3-Hydroxytetradecanoyl-CoA ⇌ H2O + (2E)-Tetradecenoyl-CoA | cytosol | 4.2.1.17, 4.2.1.74 | PSESU_RS09990 and PSESU_RS07035 and PSESU_RS04820 and PSESU_RS04790 | -
(S)-Hydroxyhexanoyl-CoA hydro-lyase | (S)-Hydroxyhexanoyl-CoA → H2O + (2E)-Hexenoyl-CoA | cytosol | 4.2.1.-, 4.2.1.17, 4.2.1.74 | - | -

Genes: PSESU_RS09040, PSESU_RS09990, PSESU_RS07035, PSESU_RS00485, PSESU_RS07030, PSESU_RS08220, PSESU_RS04790, PSESU_RS04820